A KEGG organism pathway
Organism: Aeromonas sp. CU5 (Prokaryotes > Bacteria > other Gammaproteobacteria > Aeromonas) (part 2 of 3)
Derived from the reference map by orthology, which does not show that the pathway is active here.

Reaction sequence 16 (genes listed for only part of it):
(3) Phosphoribosyl-AMP <=> 5-(5-Phospho-D-ribosylaminoformimino)-1-(5-phosphoribosyl)-imidazole-4-carboxamide. Phosphoribosyl-AMP + H2O <=> 5-(5-Phospho-D-ribosylaminoformimino)-1-(5-phosphoribosyl)-imidazole-4-carboxamide (R04037, EC 3.5.4.19). Catalysed by phosphoribosyl-AMP cyclohydrolase / phosphoribosyl-ATP pyrophosphohydrolase: CK911_06455.
(4) 5-(5-Phospho-D-ribosylaminoformimino)-1-(5-phosphoribosyl)-imidazole-4-carboxamide <=> N-(5'-Phospho-D-1'-ribulosylformimino)-5-amino-1-(5''-phospho-D-ribosyl)-4-imidazolecarboxamide (R04640, EC 5.3.1.16). Catalysed by phosphoribosylformimino-5-aminoimidazole carboxamide ribotide isomerase: hisA (CK911_06465).
(5) N-(5'-Phospho-D-1'-ribulosylformimino)-5-amino-1-(5''-phospho-D-ribosyl)-4-imidazolecarboxamide <=> D-erythro-1-(Imidazol-4-yl)glycerol 3-phosphate. N-(5'-Phospho-D-1'-ribulosylformimino)-5-amino-1-(5''-phospho-D-ribosyl)-4-imidazolecarboxamide + L-Glutamine <=> D-erythro-1-(Imidazol-4-yl)glycerol 3-phosphate + 1-(5'-Phosphoribosyl)-5-amino-4-imidazolecarboxamide + L-Glutamate (R04558, EC 4.3.2.10). Catalysed by imidazole glycerol-phosphate synthase subunit HisF: hisF (CK911_06460); imidazole glycerol-phosphate synthase subunit HisH: hisH (CK911_06470).
(6) D-erythro-1-(Imidazol-4-yl)glycerol 3-phosphate <=> 3-(Imidazol-4-yl)-2-oxopropyl phosphate. D-erythro-1-(Imidazol-4-yl)glycerol 3-phosphate <=> 3-(Imidazol-4-yl)-2-oxopropyl phosphate + H2O (R03457, EC 4.2.1.19). Catalysed by imidazoleglycerol-phosphate dehydratase / histidinol-phosphatase: CK911_06475.
(7) 3-(Imidazol-4-yl)-2-oxopropyl phosphate <=> L-Histidinol phosphate. Reaction R03243. No gene is listed for this step.
(8) L-Histidinol phosphate <=> L-Histidinol. L-Histidinol phosphate + H2O <=> L-Histidinol + Orthophosphate (R03013, EC 3.1.3.15). Catalysed by imidazoleglycerol-phosphate dehydratase / histidinol-phosphatase: CK911_06475; histidinol-phosphatase: CK911_18625.
(9) L-Histidinol <=> L-Histidinal. L-Histidinol + NAD+ <=> L-Histidinal + NADH + H+ (R03012, EC 1.1.1.23). Catalysed by histidinol dehydrogenase: hisD (CK911_06485).
(10) L-Histidinal <=> L-Histidine. L-Histidinal + H2O + NAD+ <=> L-Histidine + NADH + H+ (R01163, EC 1.1.1.23). Catalysed by histidinol dehydrogenase: hisD.

Reaction sequence 17 (genes listed for only part of it):
(1) L-Aspartate <=> 4-Phospho-L-aspartate. Reaction R00480 (CK911_08455, CK911_14560, CK911_02345, CK911_19405), as in step 1 of reaction sequence 11.
(2) 4-Phospho-L-aspartate <=> L-Aspartate 4-semialdehyde. Reaction R02291 (CK911_05020, asd), as in step 2 of reaction sequence 11.
(3) L-Aspartate 4-semialdehyde <=> (2S,4S)-4-Hydroxy-2,3,4,5-tetrahydrodipicolinate. L-Aspartate 4-semialdehyde + Pyruvate <=> (2S,4S)-4-Hydroxy-2,3,4,5-tetrahydrodipicolinate + H2O (R10147, EC 4.3.3.7). Catalysed by 4-hydroxy-tetrahydrodipicolinate synthase: CK911_19385, CK911_20630.
(4) (2S,4S)-4-Hydroxy-2,3,4,5-tetrahydrodipicolinate <=> 2,3,4,5-Tetrahydrodipicolinate. 2,3,4,5-Tetrahydrodipicolinate + NAD+ + H2O <=> (2S,4S)-4-Hydroxy-2,3,4,5-tetrahydrodipicolinate + NADH + H+ (R04198, EC 1.17.1.8). Catalysed by 4-hydroxy-tetrahydrodipicolinate reductase: CK911_09660. Alternatively: 2,3,4,5-Tetrahydrodipicolinate + NADP+ + H2O <=> (2S,4S)-4-Hydroxy-2,3,4,5-tetrahydrodipicolinate + NADPH + H+ (R04199, EC 1.17.1.8). Catalysed by 4-hydroxy-tetrahydrodipicolinate reductase: CK911_09660.
(5) 2,3,4,5-Tetrahydrodipicolinate <=> LL-2,6-Diaminoheptanedioate. Reaction R07613. No gene is listed for this step.
(6) LL-2,6-Diaminoheptanedioate <=> meso-2,6-Diaminoheptanedioate (R02735, EC 5.1.1.7). Catalysed by diaminopimelate epimerase: CK911_18965.
(7) meso-2,6-Diaminoheptanedioate <=> L-Lysine. meso-2,6-Diaminoheptanedioate <=> L-Lysine + CO2 (R00451, EC 4.1.1.20). Catalysed by diaminopimelate decarboxylase: lysA (CK911_18960).

Reaction sequence 18 (genes listed for only part of it):
(1) D-Glyceraldehyde 3-phosphate + Pyruvate <=> 1-Deoxy-D-xylulose 5-phosphate. Pyruvate + D-Glyceraldehyde 3-phosphate <=> 1-Deoxy-D-xylulose 5-phosphate + CO2 (R05636, EC 2.2.1.7). Catalysed by 1-deoxy-D-xylulose-5-phosphate synthase: CK911_00190.
(2) 1-Deoxy-D-xylulose 5-phosphate <=> 2-C-Methyl-D-erythritol 4-phosphate. 2-C-Methyl-D-erythritol 4-phosphate + NADP+ <=> 1-Deoxy-D-xylulose 5-phosphate + NADPH + H+ (R05688, EC 1.1.1.267). Catalysed by 1-deoxy-D-xylulose-5-phosphate reductoisomerase: CK911_01760.
(3) 2-C-Methyl-D-erythritol 4-phosphate <=> 4-(Cytidine 5'-diphospho)-2-C-methyl-D-erythritol. 2-C-Methyl-D-erythritol 4-phosphate + CTP <=> 4-(Cytidine 5'-diphospho)-2-C-methyl-D-erythritol + Diphosphate (R05633, EC 2.7.7.60). Catalysed by 2-C-methyl-D-erythritol 4-phosphate cytidylyltransferase: CK911_12990.
(4) 4-(Cytidine 5'-diphospho)-2-C-methyl-D-erythritol <=> 2-Phospho-4-(cytidine 5'-diphospho)-2-C-methyl-D-erythritol. Reaction R05634. No gene is listed for this step.
(5) 2-Phospho-4-(cytidine 5'-diphospho)-2-C-methyl-D-erythritol <=> 2-C-Methyl-D-erythritol 2,4-cyclodiphosphate. 2-Phospho-4-(cytidine 5'-diphospho)-2-C-methyl-D-erythritol <=> 2-C-Methyl-D-erythritol 2,4-cyclodiphosphate + CMP (R05637, EC 4.6.1.12). Catalysed by 2-C-methyl-D-erythritol 2,4-cyclodiphosphate synthase: CK911_12985.
(6) 2-C-Methyl-D-erythritol 2,4-cyclodiphosphate <=> 1-Hydroxy-2-methyl-2-butenyl 4-diphosphate. 2-C-Methyl-D-erythritol 2,4-cyclodiphosphate + 2 Reduced ferredoxin <=> 1-Hydroxy-2-methyl-2-butenyl 4-diphosphate + H2O + 2 Oxidized ferredoxin (R08689, EC 1.17.7.1). Catalysed by (E)-4-hydroxy-3-methylbut-2-enyl-diphosphate synthase: CK911_08970. Alternatively: 1-Hydroxy-2-methyl-2-butenyl 4-diphosphate + H2O + Oxidized flavodoxin <=> 2-C-Methyl-D-erythritol 2,4-cyclodiphosphate + Reduced flavodoxin (R10859, EC 1.17.7.3). Catalysed by (E)-4-hydroxy-3-methylbut-2-enyl-diphosphate synthase: CK911_08970.
(7) 1-Hydroxy-2-methyl-2-butenyl 4-diphosphate <=> Isopentenyl diphosphate. 1-Hydroxy-2-methyl-2-butenyl 4-diphosphate + 2 Reduced ferredoxin + 2 H+ <=> Isopentenyl diphosphate + 2 Oxidized ferredoxin + H2O (R05884, EC 1.17.7.4). Catalysed by 4-hydroxy-3-methylbut-2-en-1-yl diphosphate reductase: CK911_19965.
(8) Isopentenyl diphosphate <=> Dimethylallyl diphosphate. Reaction R01123. No gene is listed for this step.

Reaction sequence 19:
(1) L-Valine <=> 3-Methyl-2-oxobutanoic acid. Reaction R01214 (CK911_16310), as in step 5 of reaction sequence 2.
(2) 3-Methyl-2-oxobutanoic acid <=> 2-Dehydropantoate. 5,10-Methylenetetrahydrofolate + 3-Methyl-2-oxobutanoic acid + H2O <=> Tetrahydrofolate + 2-Dehydropantoate (R01226, EC 2.1.2.11). Catalysed by 3-methyl-2-oxobutanoate hydroxymethyltransferase: panB (CK911_13245).
(3) 2-Dehydropantoate <=> (R)-Pantoate. (R)-Pantoate + NADP+ <=> 2-Dehydropantoate + NADPH + H+ (R02472, EC 1.1.1.169). Catalysed by 2-dehydropantoate 2-reductase: CK911_01570.
(4) New starting compound: L-Aspartate <=> beta-Alanine. L-Aspartate <=> beta-Alanine + CO2 (R00489, EC 4.1.1.15). Catalysed by glutamate decarboxylase: CK911_00735.
(5) (R)-Pantoate + beta-Alanine <=> Pantothenate. ATP + (R)-Pantoate + beta-Alanine <=> AMP + Diphosphate + Pantothenate (R02473, EC 6.3.2.1). Catalysed by pantoate--beta-alanine ligase: CK911_13240.

Reaction sequence 20 (genes listed for only part of it):
(1) Ammonia <=> L-Glutamine. ATP + L-Glutamate + Ammonia <=> ADP + Orthophosphate + L-Glutamine (R00253, EC 6.3.1.2). Catalysed by glutamine synthetase: glnA (CK911_16185), CK911_17970.
(2) L-Glutamine <=> Carbamoyl phosphate. 2 ATP + L-Glutamine + HCO3- + H2O <=> 2 ADP + Orthophosphate + L-Glutamate + Carbamoyl phosphate (R00575, EC 6.3.5.5). Catalysed by carbamoyl-phosphate synthase large subunit: carB (CK911_09650); carbamoyl-phosphate synthase small subunit: CK911_09655.
(3) Carbamoyl phosphate <=> L-Citrulline. Carbamoyl phosphate + L-Ornithine <=> Orthophosphate + L-Citrulline (R01398, EC 2.1.3.3). Catalysed by ornithine carbamoyltransferase: CK911_14640, argF (CK911_16055).
(4) L-Citrulline <=> N-(L-Arginino)succinate. ATP + L-Citrulline + L-Aspartate <=> AMP + Diphosphate + N-(L-Arginino)succinate (R01954, EC 6.3.4.5). Catalysed by argininosuccinate synthase: CK911_14645.
(5) N-(L-Arginino)succinate <=> L-Arginine. N-(L-Arginino)succinate <=> Fumarate + L-Arginine (R01086, EC 4.3.2.1). Catalysed by argininosuccinate lyase: CK911_14650.
(6) L-Arginine <=> CO2 + Ammonia. Reaction R13308. No gene is listed for this step.

Reaction sequence 21 (genes listed for only part of it):
(1) D-Glucose 1-phosphate <=> ADP-glucose. ATP + D-Glucose 1-phosphate <=> Diphosphate + ADP-glucose (R00948, EC 2.7.7.27). Catalysed by glucose-1-phosphate adenylyltransferase: glgC (CK911_04270), glgC (CK911_05660), glgC (CK911_19375).
(2) ADP-glucose <=> Amylose. ADP-glucose + Amylose <=> ADP + Amylose (R02421, EC 2.4.1.21). Catalysed by starch synthase: CK911_19370.
(3) Amylose <=> Starch (R02110, EC 2.4.1.18). Catalysed by 1,4-alpha-glucan branching enzyme: CK911_13435.
(4) Starch <=> Maltodextrin. Starch + n H2O <=> (n+1) Maltodextrin (R11261, EC 3.2.1.68). Catalysed by isoamylase: glgX (CK911_07350), glgX (CK911_13440).
(5) Maltodextrin <=> 1-alpha-D-[(1->4)-alpha-D-Glucosyl](n-1)-alpha-D-glucopyranoside. Reaction R01824. No gene is listed for this step.
(6) 1-alpha-D-[(1->4)-alpha-D-Glucosyl](n-1)-alpha-D-glucopyranoside <=> alpha,alpha-Trehalose. Reaction R11256. No gene is listed for this step.

Reaction sequence 22 (genes listed for only part of it):
(1) Dimethylallyl diphosphate + Isopentenyl diphosphate <=> Geranyl diphosphate. Dimethylallyl diphosphate + Isopentenyl diphosphate <=> Diphosphate + Geranyl diphosphate (R01658, EC 2.5.1.1). Catalysed by farnesyl diphosphate synthase: CK911_00195.
(2) Geranyl diphosphate + Isopentenyl diphosphate <=> trans,trans-Farnesyl diphosphate. Geranyl diphosphate + Isopentenyl diphosphate <=> Diphosphate + trans,trans-Farnesyl diphosphate (R02003, EC 2.5.1.10). Catalysed by farnesyl diphosphate synthase: CK911_00195.
(3) trans,trans-Farnesyl diphosphate + Isopentenyl diphosphate <=> Geranylgeranyl diphosphate. Reaction R02061. No gene is listed for this step.

Further reactions:
  3-Oxo-OPC8-CoA <=> OPC6-CoA. OPC6-CoA + Acetyl-CoA <=> CoA + 3-Oxo-OPC8-CoA (R07891, EC 2.3.1.16). Catalysed by acetyl-CoA acyltransferase: fadI (CK911_05945), CK911_16775.
  3-Oxo-OPC6-CoA <=> OPC4-CoA. OPC4-CoA + Acetyl-CoA <=> CoA + 3-Oxo-OPC6-CoA (R07895, EC 2.3.1.16). Catalysed by acetyl-CoA acyltransferase: fadI, CK911_16775.
  3-Oxo-OPC4-CoA <=> (+)-7-Isojasmonic acid CoA. (+)-7-Isojasmonic acid CoA + Acetyl-CoA <=> CoA + 3-Oxo-OPC4-CoA (R07899, EC 2.3.1.16). Catalysed by acetyl-CoA acyltransferase: fadI, CK911_16775.
  Acetyl-CoA <=> Acetoacetyl-CoA. 2 Acetyl-CoA <=> CoA + Acetoacetyl-CoA (R00238, EC 2.3.1.16, 2.3.1.9). Catalysed by acetyl-CoA C-acetyltransferase: CK911_01320, CK911_05885; acetyl-CoA acyltransferase: fadI, CK911_16775.
  trans-Anhydromevalonate 5-phosphate <=> Isopentenyl phosphate. trans-Anhydromevalonate 5-phosphate <=> Isopentenyl phosphate + CO2 (R12895, EC 4.1.1.126). Catalysed by flavin prenyltransferase: CK911_13195.
  2-Phosphoglycolate <=> Glycolate. 2-Phosphoglycolate + H2O <=> Glycolate + Orthophosphate (R01334, EC 3.1.3.18). Catalysed by phosphoglycolate phosphatase: CK911_06540, CK911_12020.
  Hydrogen peroxide <=> Oxygen. 2 Hydrogen peroxide <=> Oxygen + 2 H2O (R00009, EC 1.11.1.6). Catalysed by catalase: CK911_18715.
  Glyoxylate + L-Glutamate <=> 2-Oxoglutarate + Glycine. Glycine + 2-Oxoglutarate <=> Glyoxylate + L-Glutamate (R00372, EC 2.6.1.-). Catalysed by 2-aminoadipate transaminase: CK911_12745.
  Glycine <=> L-Serine. 5,10-Methylenetetrahydrofolate + Glycine + H2O <=> Tetrahydrofolate + L-Serine (R00945, EC 2.1.2.1). Catalysed by glycine hydroxymethyltransferase: glyA (CK911_00120).
  Hydroxypyruvate <=> D-Glycerate. D-Glycerate + NAD+ <=> Hydroxypyruvate + NADH + H+ (R01388, EC 1.1.1.29). Catalysed by glycerate dehydrogenase: CK911_12275.
  Glycine <=> Ammonia. Glycine + Tetrahydrofolate + NAD+ <=> 5,10-Methylenetetrahydrofolate + Ammonia + CO2 + NADH + H+ (R01221, EC 1.4.1.27). Catalysed by glycine cleavage system P protein (glycine dehydrogenase): CK911_04605; dihydrolipoyl dehydrogenase: lpdA (CK911_14755); glycine cleavage system T protein (aminomethyltransferase): gcvT (CK911_04595); glycine cleavage system H protein: gcvH (CK911_04600).
  D-Fructose 6-phosphate <=> D-Mannose 6-phosphate. D-Mannose 6-phosphate <=> D-Fructose 6-phosphate (R00772, EC 5.3.1.8). Catalysed by mannose-6-phosphate isomerase: manA (CK911_03910).
  Anthraniloyl-CoA <=> 2-Methylquinolin-4-ol. Anthraniloyl-CoA + 2 Malonyl-CoA <=> 2-Methylquinolin-4-ol + 3 CO2 + 3 CoA (R12049, EC 2.3.1.-). Catalysed by acyl carrier protein: CK911_06600.
  Indoleglycerol phosphate <=> Indole. Indoleglycerol phosphate <=> Indole + D-Glyceraldehyde 3-phosphate (R02340, EC 4.2.1.20). Catalysed by tryptophan synthase alpha chain: CK911_02275; tryptophan synthase beta chain: trpB.
  L-Methionine <=> S-Adenosyl-L-methionine. Orthophosphate + Diphosphate + S-Adenosyl-L-methionine <=> ATP + L-Methionine + H2O (R00177, EC 2.5.1.6). Catalysed by S-adenosylmethionine synthetase: CK911_11845.
  Prephenate <=> L-Arogenate. Oxaloacetate + L-Arogenate <=> L-Aspartate + Prephenate (R01731, EC 2.6.1.57). Catalysed by aromatic-amino-acid transaminase: CK911_19595.
  L-Arogenate <=> L-Phenylalanine. L-Arogenate <=> L-Phenylalanine + H2O + CO2 (R00691, EC 4.2.1.51). Catalysed by chorismate mutase / prephenate dehydratase: pheA.
  L-Lysine <=> Cadaverine. L-Lysine <=> Cadaverine + CO2 (R00462, EC 4.1.1.18). Catalysed by lysine decarboxylase: CK911_11755.
  L-Glutamate + L-Cysteine => gamma-L-Glutamyl-L-cysteine. ATP + L-Glutamate + L-Cysteine <=> ADP + Orthophosphate + gamma-L-Glutamyl-L-cysteine (R00894, EC 6.3.2.2). Catalysed by glutamate---cysteine ligase: CK911_20190.
  trans,trans-Farnesyl diphosphate <=> di-trans,poly-cis-Undecaprenyl diphosphate. trans,trans-Farnesyl diphosphate + 8 Isopentenyl diphosphate <=> di-trans,poly-cis-Undecaprenyl diphosphate + 8 Diphosphate (R06447, EC 2.5.1.31). Catalysed by undecaprenyl diphosphate synthase: uppS (CK911_01750).
  trans,trans-Farnesyl diphosphate <=> all-trans-Octaprenyl diphosphate. trans,trans-Farnesyl diphosphate + 5 Isopentenyl diphosphate <=> all-trans-Octaprenyl diphosphate + 5 Diphosphate (R09248, EC 2.5.1.90). Catalysed by octaprenyl-diphosphate synthase: CK911_20795.
  Acyl-carrier protein + Malonyl-CoA <=> Malonyl-[acyl-carrier protein]. Malonyl-CoA + Acyl-carrier protein <=> CoA + Malonyl-[acyl-carrier protein] (R01626, EC 2.3.1.39). Catalysed by [acyl-carrier-protein] S-malonyltransferase: fabD (CK911_06590).
  Acetyl-CoA <=> Malonyl-CoA. ATP + Acetyl-CoA + HCO3- <=> ADP + Orthophosphate + Malonyl-CoA (R00742, EC 6.4.1.2). Catalysed by acetyl-CoA carboxylase, biotin carboxylase subunit: accC (CK911_00635); acetyl-CoA carboxylase carboxyl transferase subunit alpha: CK911_01810; acetyl-CoA carboxylase carboxyl transferase subunit beta: CK911_05035; acetyl-CoA carboxylase biotin carboxyl carrier protein: accB (CK911_00640).
  Acetate <=> Acetyl-CoA. ATP + Acetate + CoA <=> AMP + Diphosphate + Acetyl-CoA (R00235, EC 6.2.1.1). Catalysed by acetyl-CoA synthetase: acs (CK911_00650), acs (CK911_01340).
  Propanoyl-CoA + Acetyl-CoA <=> 2-Methylacetoacetyl-CoA. Propanoyl-CoA + Acetyl-CoA <=> CoA + 2-Methylacetoacetyl-CoA (R00927, EC 2.3.1.16). Catalysed by acetyl-CoA acyltransferase: fadI, CK911_16775.
  Malonyl-CoA <=> Dodecanoyl-[acyl-carrier protein]. Malonyl-CoA + Acetyl-CoA <=> Dodecanoyl-[acyl-carrier protein] (R11671). Catalysed by 3-oxoacyl-[acyl-carrier protein] reductase: fabG (CK911_06595), fabG (CK911_07970); [acyl-carrier-protein] S-malonyltransferase: fabD.
  L-Aspartate <=> Oxaloacetate. L-Aspartate + 2-Oxoglutarate <=> Oxaloacetate + L-Glutamate (R00355, EC 2.6.1.1). Catalysed by aspartate aminotransferase: CK911_09380.
  Oxaloacetate <=> Phosphoenolpyruvate. ATP + Oxaloacetate <=> ADP + Phosphoenolpyruvate + CO2 (R00341, EC 4.1.1.49). Catalysed by phosphoenolpyruvate carboxykinase (ATP): pckA (CK911_19150).
  Phosphoenolpyruvate + Glycerone <=> Pyruvate + Glycerone phosphate (R01012, EC 2.7.1.121). Catalysed by phosphoenolpyruvate---glycerone phosphotransferase subunit DhaK: CK911_19235.
  Pyruvate <=> Phosphoenolpyruvate. ATP + Pyruvate + H2O <=> AMP + Phosphoenolpyruvate + Orthophosphate (R00199, EC 2.7.9.2). Catalysed by pyruvate, water dikinase: CK911_04750.
  Pyruvate <=> Phosphoenolpyruvate. ATP + Pyruvate <=> ADP + Phosphoenolpyruvate (R00200, EC 2.7.1.40). Catalysed by pyruvate kinase: pyk (CK911_10805), CK911_11110.
  Pyruvate <=> Acetyl-CoA. Pyruvate + CoA + NAD+ <=> Acetyl-CoA + CO2 + NADH + H+ (R00209, EC 1.2.1.104). Catalysed by pyruvate dehydrogenase E1 component: aceE (CK911_14765); dihydrolipoyl dehydrogenase: lpdA; pyruvate dehydrogenase E2 component (dihydrolipoyllysine-residue acetyltransferase): aceF (CK911_14760).
  Pyruvate <=> Acetyl-CoA. 2 Reduced ferredoxin + Acetyl-CoA + CO2 + 2 H+ <=> 2 Oxidized ferredoxin + Pyruvate + CoA (R01196, EC 1.2.7.1). Catalysed by pyruvate-ferredoxin/flavodoxin oxidoreductase: nifJ (CK911_10045).
  4-Coumarate <=> 4-Hydroxystyrene. 4-Coumarate <=> 4-Hydroxystyrene + CO2 (R02952, EC 4.1.1.102). Catalysed by flavin prenyltransferase: CK911_13195.
  Sinapyl alcohol <=> Syringyl lignin (R03919, EC 1.11.1.21). Catalysed by catalase-peroxidase: katG (CK911_18665).
  L-Tyrosine <=> 3-(4-Hydroxyphenyl)pyruvate. L-Tyrosine + 2-Oxoglutarate <=> 3-(4-Hydroxyphenyl)pyruvate + L-Glutamate (R00734, EC 2.6.1.1, 2.6.1.57). Catalysed by aspartate aminotransferase: CK911_09380; aromatic-amino-acid transaminase: CK911_19595.
  Coniferyl alcohol <=> Guaiacyl lignin (R02596, EC 1.11.1.21). Catalysed by catalase-peroxidase: katG.
  4-Coumaryl alcohol <=> p-Hydroxyphenyl lignin (R04007, EC 1.11.1.21). Catalysed by catalase-peroxidase: katG.
  Dimethylallyl diphosphate <=> tRNA containing 6-isopentenyladenosine. Dimethylallyl diphosphate + tRNA adenine <=> Diphosphate + tRNA containing 6-isopentenyladenosine (R01122, EC 2.5.1.75). Catalysed by tRNA dimethylallyltransferase: CK911_20765.
  Dimethylallyl diphosphate <=> 1-Hydroxy-2-methyl-2-butenyl 4-diphosphate. Dimethylallyl diphosphate + 2 Oxidized ferredoxin + H2O <=> 1-Hydroxy-2-methyl-2-butenyl 4-diphosphate + 2 Reduced ferredoxin + 2 H+ (R08210, EC 1.17.7.4). Catalysed by 4-hydroxy-3-methylbut-2-en-1-yl diphosphate reductase: CK911_19965.
  (S)-2-Acetolactate <=> (R)-Acetoin. (S)-2-Acetolactate <=> (R)-Acetoin + CO2 (R02948, EC 4.1.1.5). Catalysed by acetolactate decarboxylase: budA (CK911_11805).
  L-Valine <=> 3-Methyl-2-oxobutanoic acid. L-Valine + Pyruvate <=> 3-Methyl-2-oxobutanoic acid + L-Alanine (R01215, EC 2.6.1.66). Catalysed by valine--pyruvate aminotransferase: CK911_17340; alanine-synthesizing transaminase: CK911_03235.
  2-Oxoglutarate <=> Succinyl-CoA. 2-Oxoglutarate + CoA + NAD+ <=> Succinyl-CoA + CO2 + NADH + H+ (R08549, EC 1.2.1.105). Catalysed by 2-oxoglutarate dehydrogenase E1 component: CK911_05805; dihydrolipoyl dehydrogenase: lpdA; 2-oxoglutarate dehydrogenase E2 component (dihydrolipoamide succinyltransferase): CK911_05810.
  L-Glutamate <=> 2-Oxoglutarate. 2 L-Glutamate + NADP+ <=> L-Glutamine + 2-Oxoglutarate + NADPH + H+ (R00114, EC 1.4.1.13). Catalysed by glutamate synthase (NADPH) large chain: CK911_09165; glutamate synthase (NADPH) small chain: CK911_09170.
  L-Glutamate <=> L-Glutamyl 5-phosphate. ATP + L-Glutamate <=> ADP + L-Glutamyl 5-phosphate (R00239, EC 2.7.2.11). Catalysed by glutamate 5-kinase: CK911_20900.
  L-Glutamate <=> N-Acetyl-L-glutamate. Acetyl-CoA + L-Glutamate <=> CoA + N-Acetyl-L-glutamate (R00259, EC 2.3.1.1). Catalysed by amino-acid N-acetyltransferase: CK911_08450.
  N-Acetyl-L-glutamate <=> N-Acetyl-L-glutamate 5-phosphate. ATP + N-Acetyl-L-glutamate <=> ADP + N-Acetyl-L-glutamate 5-phosphate (R02649, EC 2.7.2.8). Catalysed by acetylglutamate kinase: argB (CK911_14635).
  Uroporphyrinogen I <=> Coproporphyrinogen I. Uroporphyrinogen I <=> Coproporphyrinogen I + 4 CO2 (R04972, EC 4.1.1.37). Catalysed by uroporphyrinogen decarboxylase: CK911_00020.
  Heme <=> Biliverdin-IX-delta. Heme + 3 Reduced acceptor + 3 Oxygen <=> Biliverdin-IX-delta + CO + Fe2+ + 3 Acceptor + 3 H2O (R11816, EC 1.14.99.58). Catalysed by heme oxygenase (biliverdin-IX-beta and delta-forming): hutZ (CK911_00865).
  3-Phospho-D-glycerate <=> 3-Phospho-D-glyceroyl phosphate. ATP + 3-Phospho-D-glycerate <=> ADP + 3-Phospho-D-glyceroyl phosphate (R01512, EC 2.7.2.3). Catalysed by phosphoglycerate kinase: pgk (CK911_00035).
  3-Phospho-D-glycerate <=> 3-Phosphonooxypyruvate. 3-Phospho-D-glycerate + NAD+ <=> 3-Phosphonooxypyruvate + NADH + H+ (R01513, EC 1.1.1.95). Catalysed by D-3-phosphoglycerate dehydrogenase / 2-oxoglutarate reductase: CK911_09680.
  L-Serine <=> Pyruvate. L-Serine <=> Pyruvate + Ammonia (R00220, EC 4.3.1.17, 4.3.1.19). Catalysed by L-serine dehydratase: CK911_06375, CK911_06385; threonine dehydratase: CK911_02455, ilvA (CK911_16300).
  L-Serine <=> O-Phospho-L-serine. O-Phospho-L-serine + H2O <=> L-Serine + Orthophosphate (R00582, EC 3.1.3.3). Catalysed by phosphoserine phosphatase: serB (CK911_20085).
  O-Phospho-L-serine <=> 3-Phosphonooxypyruvate. O-Phospho-L-serine + 2-Oxoglutarate <=> 3-Phosphonooxypyruvate + L-Glutamate (R04173, EC 2.6.1.52). Catalysed by phosphoserine aminotransferase: CK911_05710.
  L-Cystathionine <=> L-Homocysteine. L-Cystathionine + H2O <=> L-Homocysteine + Ammonia + Pyruvate (R01286, EC 4.4.1.13). Catalysed by cysteine-S-conjugate beta-lyase: CK911_01990, CK911_02225.
  L-Homocysteine <=> L-Methionine. 5-Methyltetrahydrofolate + L-Homocysteine <=> Tetrahydrofolate + L-Methionine (R00946, EC 2.1.1.13). Catalysed by 5-methyltetrahydrofolate--homocysteine methyltransferase: CK911_19005.
  2-(2'-Methylthio)ethylmalic acid <=> 3-(2'-Methylthio)ethylmalic acid (R08620, EC 4.2.1.170). Catalysed by 3-isopropylmalate/(R)-2-methylmalate dehydratase large subunit: leuC.
  2-Oxo-5-methylthiopentanoic acid <=> Homomethionine. 2-Oxo-5-methylthiopentanoic acid + L-Amino acid <=> Homomethionine + 2-Oxo acid (R08622, EC 2.6.1.-). Catalysed by branched-chain amino acid aminotransferase: CK911_16310.
  L-Homocysteine <=> L-Methionine. 5-Methyltetrahydropteroyltri-L-glutamate + L-Homocysteine <=> Tetrahydropteroyltri-L-glutamate + L-Methionine (R04405, EC 2.1.1.14). Catalysed by 5-methyltetrahydropteroyltriglutamate--homocysteine methyltransferase: CK911_08375.
  D-Glycerate <=> 2-Phospho-D-glycerate. D-Glycerate + ATP <=> 2-Phospho-D-glycerate + ADP (R08572, EC 2.7.1.165). Catalysed by glycerate 2-kinase: CK911_19700.
  2-Phospho-D-glycerate <=> Phosphoenolpyruvate. 2-Phospho-D-glycerate <=> Phosphoenolpyruvate + H2O (R00658, EC 4.2.1.11). Catalysed by enolase 1/2/3: CK911_13125.
  2-Phospho-D-glycerate <=> 3-Phospho-D-glycerate (R01518, EC 5.4.2.12). Catalysed by 2,3-bisphosphoglycerate-independent phosphoglycerate mutase: CK911_18185.
  Ammonia <=> Carbamoyl phosphate. ATP + Ammonia + HCO3- <=> ADP + Carbamoyl phosphate + H2O (R00150, EC 2.7.2.2). Catalysed by carbamate kinase: arcC (CK911_06185), arcC (CK911_16060).
  Ammonia <=> L-Glutamine. L-Glutamine + H2O <=> L-Glutamate + Ammonia (R00256, EC 3.5.1.2, 6.3.5.5). Catalysed by glutaminase: CK911_12730; carbamoyl-phosphate synthase large subunit: carB; carbamoyl-phosphate synthase small subunit: CK911_09655.
  L-Proline <=> (S)-1-Pyrroline-5-carboxylate. L-Proline + NAD+ <=> (S)-1-Pyrroline-5-carboxylate + NADH + H+ (R01248, EC 1.5.1.2). Catalysed by pyrroline-5-carboxylate reductase: CK911_19740.
  L-Proline <=> (S)-1-Pyrroline-5-carboxylate. L-Proline + NADP+ <=> (S)-1-Pyrroline-5-carboxylate + NADPH + H+ (R01251, EC 1.5.1.2). Catalysed by pyrroline-5-carboxylate reductase: CK911_19740.
  L-Proline <=> (S)-1-Pyrroline-5-carboxylate. L-Proline + Quinone <=> (S)-1-Pyrroline-5-carboxylate + Hydroquinone (R01253, EC 1.5.5.2). Catalysed by RHH-type transcriptional regulator, proline utilization regulon repressor / proline dehydrogenase / delta 1-pyrroline-5-carboxylate dehydrogenase: CK911_00010.
  ATP + Glycerol <=> ADP + sn-Glycerol 3-phosphate (R00847, EC 2.7.1.30). Catalysed by glycerol kinase: glpK (CK911_09430).
  Links Glycerol and Glycerone. Glycerol + NAD+ <=> Glycerone + NADH + H+ (R01034, EC 1.1.1.6). Catalysed by glycerol dehydrogenase: gldA (CK911_19220).
  Links Triacylglycerol and 1,2-Diacyl-sn-glycerol. Triacylglycerol + H2O <=> 1,2-Diacyl-sn-glycerol + Fatty acid (R02250, EC 3.1.1.3). Catalysed by triacylglycerol lipase: CK911_18685.
  CDP-diacylglycerol <=> Phosphatidylserine. CDP-diacylglycerol + L-Serine <=> CMP + Phosphatidylserine (R01800, EC 2.7.8.8). Catalysed by CDP-diacylglycerol---serine O-phosphatidyltransferase: pssA (CK911_18145).
  Phosphatidylserine <=> Phosphatidylethanolamine. Phosphatidylserine <=> Phosphatidylethanolamine + CO2 (R02055, EC 4.1.1.65). Catalysed by phosphatidylserine decarboxylase: psd (CK911_20925).
  Phosphatidate <=> CDP-diacylglycerol. CTP + Phosphatidate <=> Diphosphate + CDP-diacylglycerol (R01799, EC 2.7.7.41). Catalysed by phosphatidate cytidylyltransferase: CK911_01755.

This pathway is Biosynthesis of secondary metabolites - Aeromonas sp. CU5.
KEGG pathway aem01110
